# Cardiolipin Biosynthesis CL(18:1(9Z)/20:0/20:3(8Z,11Z,14Z)/20:5(5Z,8Z,11Z,14Z,17Z)) (SMP0084990, PW086008)

Organism: Caenorhabditis elegans
Category: Metabolite Pathway / Metabolic

## Summary
Cardiolipin (CL) is an important component of the inner mitochondrial membrane where it constitutes about 20% of the total lipid composition. It is essential for the optimal function of numerous enzymes that are involved in mitochondrial energy metabolism (Wikipedia). Cardiolipin biosynthesis occurs mainly in the mitochondria, but there also exists an alternative synthesis route for CDP-diacylglycerol that takes place in the endoplasmic reticulum. This second route may supplement this pathway. All membrane-localized enzymes are coloured dark green in the image. First, dihydroxyacetone phosphate (or glycerone phosphate) from glycolysis is used by the cytosolic enzyme glycerol-3-phosphate dehydrogenase [NAD(+)] to synthesize sn-glycerol 3-phosphate. Second, the mitochondrial outer membrane enzyme glycerol-3-phosphate acyltransferase esterifies an acyl-group to the sn-1 position of sn-glycerol 3-phosphate to form 1-acyl-sn-glycerol 3-phosphate (lysophosphatidic acid or LPA). Third, the enzyme 1-acyl-sn-glycerol-3-phosphate acyltransferase converts LPA into phosphatidic acid (PA or 1,2-diacyl-sn-glycerol 3-phosphate) by esterifying an acyl-group to the sn-2 position of the glycerol backbone. PA is then transferred to the inner mitochondrial membrane to continue cardiolipin synthesis. Fourth, magnesium-dependent phosphatidate cytidylyltransferase catalyzes the conversion of PA into CDP-diacylglycerol. Fifth, CDP-diacylglycerol--glycerol-3-phosphate 3-phosphatidyltransferase synthesizes phosphatidylglycerophosphate (PGP). Sixth, phosphatidylglycerophosphatase and protein-tyrosine phosphatase dephosphorylates PGP to form phosphatidylglycerol (PG). Last, cardiolipin synthase catalyzes the synthesis of cardiolipin by transferring a phosphatidyl group from a second CDP-diacylglycerol to PG.

## Steps
1. NADH + Dihydroxyacetone phosphate + Hydrogen Ion => NAD + Glycerol 3-phosphate; enzyme: Glycerol-3-phosphate dehydrogenase [NAD(+)], cytoplasmic (gpdh-2)
2. Oleoyl-CoA + Glycerol 3-phosphate => Coenzyme A + LPA(18:1(9Z)/0:0); enzyme: Probable glycerol-3-phosphate acyltransferase, mitochondrial (acl-6)
3. Eicosanoyl-CoA + LPA(18:1(9Z)/0:0) => Coenzyme A + PA(18:1(9Z)/20:0); enzyme: Putative 1-acyl-sn-glycerol-3-phosphate acyltransferase acl-1 (acl-1)
4. Transport: PA(18:1(9Z)/20:0) [Mitochondrial Outer Membrane] => PA(18:1(9Z)/20:0) [Mitochondrial Inner Membrane]
5. Cytidine triphosphate + PA(18:1(9Z)/20:0) => CDP-DG(18:1(9Z)/20:0) + Pyrophosphate; enzyme: Phosphatidate cytidylyltransferase (cdgs-1); EC 2.7.7.41
6. CDP-DG(18:1(9Z)/20:0) + Glycerol 3-phosphate => Cytidine monophosphate + PGP(18:1(9Z)/20:0); enzyme: CDP-diacylglycerol--glycerol-3-phosphate 3-phosphatidyltransferase (pgs-1); EC 2.7.8.5
7. Water + PGP(18:1(9Z)/20:0) => PG(18:1(9Z)/20:0) + Phosphate; enzyme: Uncharacterized protein (F13D11.3)
8. PG(18:1(9Z)/20:0) + CDP-DG(20:3(8Z,11Z,14Z)/20:5(5Z,8Z,11Z,14Z,17Z)) => Cytidine monophosphate + CL(18:1(9Z)/20:0/20:3(8Z,11Z,14Z)/20:5(5Z,8Z,11Z,14Z,17Z)); enzyme: Probable cardiolipin synthase (CMP-forming) (crls-1)

## Linked pathways
Glycolysis via Dihydroxyacetone phosphate

## Proteins
Probable glycerol-3-phosphate dehydrogenase 2 (gpdh-2, P34517); Probable cardiolipin synthase (CMP-forming) (crls-1, O01916); Uncharacterized protein (F13D11.3, Q19388); CDP-diacylglycerol--glycerol-3-phosphate 3-phosphatidyltransferase (pgs-1, Q9BL79); Phosphatidate cytidylyltransferase (cdgs-1, P53439); Putative 1-acyl-sn-glycerol-3-phosphate acyltransferase acl-1 (acl-1, Q93841); Probable glycerol-3-phosphate acyltransferase, mitochondrial (acl-6, Q22949)

## Metabolites
CDP-DG(18:1(9Z)/20:0); CDP-DG(20:3(8Z,11Z,14Z)/20:5(5Z,8Z,11Z,14Z,17Z)); CL(18:1(9Z)/20:0/20:3(8Z,11Z,14Z)/20:5(5Z,8Z,11Z,14Z,17Z)); Coenzyme A; Cytidine monophosphate; Cytidine triphosphate; Dihydroxyacetone phosphate; Eicosanoyl-CoA; Glycerol 3-phosphate; Hydrogen Ion; LPA(18:1(9Z)/0:0); NAD; NADH; Oleoyl-CoA; PA(18:1(9Z)/20:0); PG(18:1(9Z)/20:0); PGP(18:1(9Z)/20:0); Phosphate; Pyrophosphate; Water

## References
PMID 22409430, PMID 28978773, PMID 26121959, PMID 7906398, PMID 9851916, PMID 24449268